Generated by homology with MetaCyc database (JunGeng/Microbiota-D3): L-lysine biosynthesis III
Organism: Streptococcus thermophilus JIM 8232
5 reactions and 5 genes.

1. 4-hydroxy-tetrahydrodipicolinate synthase (DIHYDRODIPICSYN-RXN), EC 4.3.3.7
   L-aspartate 4-semialdehyde + pyruvate -> (2S,4S)-4-hydroxy-2,3,4,5-tetrahydrodipicolinate + H+ + H2O  (system)
   Genes: WP_014608458.1
   Evidence: PMID 20503968

2. 4-hydroxy-tetrahydrodipicolinate reductase (RXN-14014), EC 1.17.1.8
   (2S,4S)-4-hydroxy-2,3,4,5-tetrahydrodipicolinate + NADH-P-OR-NOP + H+ -> (S)-2,3,4,5-tetrahydrodipicolinate + NAD(P)+ + H2O  (system)
   Genes: dapB
   Evidence: PMID 4378965

3. diaminopimelate decarboxylase (DIAMINOPIMDECARB-RXN), EC 4.1.1.20
   meso-diaminopimelate + H+ -> CO2 + L-lysine  (system)
   Genes: WP_014621132.1

4. aspartate kinase;aspartokinase (ASPARTATEKIN-RXN), EC 2.7.2.4
   ATP + L-aspartate -> ADP + L-aspartyl-4-phosphate  (system)
   Genes: WP_002949766.1

5. aspartate semialdehyde dehydrogenase;aspartate-beta-semialdehyde dehydrogenase;aspartate-semialdehyde dehydrogenase (ASPARTATE-SEMIALDEHYDE-DEHYDROGENASE-RXN), EC 1.2.1.11
   L-aspartate 4-semialdehyde + NADP+ + phosphate <-> L-aspartyl-4-phosphate + NADPH + H+  (system)
   Genes: WP_014621738.1